De Novo Triacylglycerol Biosynthesis TG(18:0/22:0/20:5(5Z,8Z,11Z,14Z,17Z)) (SMP0018368, PW019243)

Organism: Homo sapiens
Category: Metabolite Pathway / Metabolic

Summary
A triglyceride (TG, triacylglycerol, TAG, or triacylglyceride) is an ester derived from glycerol and three fatty acids. Triglycerides are the main constituents of body fat in humans and other animals, as well as vegetable fat. They are also present in the blood to enable the bidirectional transference of adipose fat and blood glucose from the liver, and are a major component of human skin oils. (Wikipedia) De novo biosynthesis of triglycerides is also known as the phosphatidic acid pathway, and it is mainly associated with the liver and adipose tissue. All membrane-localized enzymes are coloured dark green in the image. First, dihydroxyacetone phosphate (or glycerone phosphate) from glycolysis is used by the cytosolic enzyme glycerol-3-phosphate dehydrogenase [NAD(+)] to synthesize sn-glycerol 3-phosphate. Second, the mitochondrial outer membrane enzyme glycerol-3-phosphate acyltransferase esterifies an acyl-group to the sn-1 position of sn-glycerol 3-phosphate to form 1-acyl-sn-glycerol 3-phosphate (lysophosphatidic acid or LPA). The next three steps are localized to the endoplasmic reticulum membrane. The enzyme 1-acyl-sn-glycerol-3-phosphate acyltransferase converts LPA into phosphatidic acid (1,2-diacyl-sn-glycerol 3-phosphate) by esterifying an acyl-group to the sn-2 position of the glycerol backbone. Next, magnesium-dependent phosphatidate phosphatase catalyzes the conversion of phosphatidic acid into diacylglycerol. Last, the enzyme diacylglycerol O-acyltransferase synthesizes triacylglycerol from diacylglycerol and a fatty acyl-CoA.

Proteins
Glycerol-3-phosphate acyltransferase 1, mitochondrial (GPAM, Q9HCL2); Glycerol-3-phosphate dehydrogenase [NAD(+)], cytoplasmic (GPD1, P21695); 1-acyl-sn-glycerol-3-phosphate acyltransferase alpha (AGPAT1, Q99943); Diacylglycerol O-acyltransferase 1 (DGAT1, O75907); Phosphatidate phosphatase LPIN1 (LPIN1, Q14693)

Metabolites
Coenzyme A; DG(18:0/22:0/0:0); Dihydroxyacetone phosphate; Docosanoyl-CoA; Eicosapentaenoyl-CoA; Glycerol 3-phosphate; Hydrogen Ion; LPA(18:0/0:0); NAD; NADH; PA(18:0/22:0); Phosphate; Stearoyl-CoA; TG(18:0/22:0/20:5(5Z,8Z,11Z,14Z,17Z)); Water

Steps
1. NADH + Dihydroxyacetone phosphate + Hydrogen Ion => NAD + Glycerol 3-phosphate; catalysed by Glycerol-3-phosphate dehydrogenase [NAD(+)], cytoplasmic (GPD1)
2. Stearoyl-CoA + Glycerol 3-phosphate => Coenzyme A + LPA(18:0/0:0); catalysed by Glycerol-3-phosphate acyltransferase 1, mitochondrial (GPAM)
3. LPA(18:0/0:0) + Docosanoyl-CoA => Coenzyme A + PA(18:0/22:0); catalysed by 1-acyl-sn-glycerol-3-phosphate acyltransferase alpha (AGPAT1)
4. Water + PA(18:0/22:0) => DG(18:0/22:0/0:0) + Phosphate; catalysed by Phosphatidate phosphatase LPIN1 (LPIN1)
5. DG(18:0/22:0/0:0) + Eicosapentaenoyl-CoA => Coenzyme A + TG(18:0/22:0/20:5(5Z,8Z,11Z,14Z,17Z)); catalysed by Diacylglycerol O-acyltransferase 1 (DGAT1)

Linked pathways
Glycolysis via Dihydroxyacetone phosphate

References
PMID 18238778, PMID 21873652, PMID 16214399, PMID 8944226, PMID 24549054, PMID 7772607, PMID 14702039, PMID 17974005